A KEGG organism pathway
Organism: Dokdonia sp. Dokd-P16 (Prokaryotes > Bacteria > Bacteroidota > Dokdonia)
Genes are placed on KEGG's reference pathway by orthology. The organism may not use every step.

[Reactions]
di-trans,poly-cis-Undecaprenyl diphosphate => di-trans,poly-cis-Undecaprenyl phosphate. di-trans,poly-cis-Undecaprenyl diphosphate + H2O <=> di-trans,poly-cis-Undecaprenyl phosphate + Orthophosphate (R05627, EC 3.6.1.27). Catalysed by undecaprenyl-diphosphatase: DCS32_05695; undecaprenyl-diphosphatase: DCS32_01650.
UDP-N-acetyl-D-glucosamine + di-trans,poly-cis-Undecaprenyl phosphate => N-Acetyl-alpha-D-glucosaminyl-diphospho-ditrans,octacis-undecaprenol. UDP-N-acetyl-D-glucosamine + di-trans,poly-cis-Undecaprenyl phosphate <=> N-Acetyl-alpha-D-glucosaminyl-diphospho-ditrans,octacis-undecaprenol + UMP (R12859, EC 2.7.8.33). Catalysed by UDP-GlcNAc:undecaprenyl-phosphate/decaprenyl-phosphate GlcNAc-1-phosphate transferase: DCS32_13500.

The pathway described above: Teichoic acid biosynthesis - Dokdonia sp. Dokd-P16
KEGG pathway dod00552
Class: Metabolism > Glycan biosynthesis and metabolism
